SRR22360818_bin.14 (ParkinsonLab/Chicken_microbiome): Pyrimidine metabolism
Organism: an organism or community that the file does not name
9 reactions.
The model file names no subsystems; reactions are grouped by the subsystem or pathway that their identifiers have in BiGG, VMH, KEGG or MetaCyc, so a group may be only a fragment of its pathway.

reaction | equation | compartment | EC | gene rule | PMID
orotidine-5'-phosphate carboxy-lyase (UMP-forming) | H+ + Orotidylic acid -> UMP + CO2 | cytosol | 4.1.1.23 | - | -
Uridine 5'-monophosphate phosphohydrolase | H2O + UMP -> Phosphate + Uridine | cytosol | 3.1.3.5 | - | -
Carbamoyl-phosphate:L-aspartate carbamoyltransferase | L-Aspartate + Carbamoylphosphate <-> H+ + Phosphate + N-Carbamoyl-L-aspartate | cytosol | 2.1.3.2 | - | -
ATP:dUMP phosphotransferase | ATP + H+ + dUMP <-> ADP + dUDP | cytosol | 2.7.4.12, 2.7.4.13, 2.7.4.9 | - | -
5,10-methylenetetrahydrofolate,NADPH:dUMP C-methyltransferase | 5-10-Methylenetetrahydrofolate + dUMP + FADH2 -> H+ + FAD + Tetrahydrofolate + dTMP | cytosol | 2.1.1.148 | - | -
ATP:dTMP phosphotransferase | ATP + H+ + dTMP <-> ADP + dTDP | cytosol | 2.7.4.13, 2.7.4.12 | - | -
NADPH:oxidized-thioredoxin oxidoreductase | H+ + NADPH + trdox -> NADP + trdrd | cytosol | 1.8.1.9, 1.6.4.5 | - | -
Fumarate dependent DHORD | Fumarate + S-Dihydroorotate -> Orotate + Succinate | cytosol | 1.3.98.1, 1.3.3.1 | - | -
Cytidine-5'-monophosphate phosphohydrolase | H2O + CMP -> Phosphate + Cytidine | cytosol | 3.1.3.5 | - | -